Biosynthesis of secondary metabolites - Pseudomonas oryzihabitans USDA-ARS-USMARC-56511 (part 2 of 3)
KEGG pathway por01110
Organism: Pseudomonas oryzihabitans USDA-ARS-USMARC-56511 (Prokaryotes > Bacteria > other Gammaproteobacteria > Pseudomonas)
Genes are placed on KEGG's reference pathway by orthology. The organism may not use every step.

[Lysine biosynthesis, DAP aminotransferase pathway, aspartate => lysine (module M00527, partly present)]
4. (2S,4S)-4-Hydroxy-2,3,4,5-tetrahydrodipicolinate <=> 2,3,4,5-Tetrahydrodipicolinate. 2,3,4,5-Tetrahydrodipicolinate + NAD+ + H2O <=> (2S,4S)-4-Hydroxy-2,3,4,5-tetrahydrodipicolinate + NADH + H+ (R04198, EC 1.17.1.8). Catalysed by 4-hydroxy-tetrahydrodipicolinate reductase: APT59_02265. Alternatively: 2,3,4,5-Tetrahydrodipicolinate + NADP+ + H2O <=> (2S,4S)-4-Hydroxy-2,3,4,5-tetrahydrodipicolinate + NADPH + H+ (R04199, EC 1.17.1.8). Catalysed by 4-hydroxy-tetrahydrodipicolinate reductase: APT59_02265.
5. 2,3,4,5-Tetrahydrodipicolinate <=> LL-2,6-Diaminoheptanedioate. Reaction R07613. No gene is listed for this step.
6. LL-2,6-Diaminoheptanedioate <=> meso-2,6-Diaminoheptanedioate (R02735, EC 5.1.1.7). Catalysed by diaminopimelate epimerase: APT59_20810.
7. meso-2,6-Diaminoheptanedioate <=> L-Lysine. meso-2,6-Diaminoheptanedioate <=> L-Lysine + CO2 (R00451, EC 4.1.1.20). Catalysed by diaminopimelate decarboxylase: APT59_20805.

[Glyoxylate cycle (module M00012, partly present)]
1. Acetyl-CoA + Oxaloacetate <=> Citrate. Citrate + CoA <=> Acetyl-CoA + H2O + Oxaloacetate (R00351, EC 2.3.3.1, 2.3.3.5). Catalysed by citrate synthase: gltA (APT59_06955); 2-methylcitrate synthase: APT59_15540.
2. Citrate <=> cis-Aconitate. Citrate <=> cis-Aconitate + H2O (R01325, EC 4.2.1.3). Catalysed by aconitate hydratase: APT59_09450, APT59_09515; aconitate hydratase 2 / 2-methylisocitrate dehydratase: APT59_11805.
3. cis-Aconitate <=> Isocitrate. Isocitrate <=> cis-Aconitate + H2O (R01900, EC 4.2.1.3). Catalysed by aconitate hydratase: APT59_09450, APT59_09515; aconitate hydratase 2 / 2-methylisocitrate dehydratase: APT59_11805.
4. Isocitrate <=> Glyoxylate. Isocitrate <=> Succinate + Glyoxylate (R00479, EC 4.1.3.1). Catalysed by isocitrate/methylisocitrate lyase: APT59_15525.
5. Acetyl-CoA + Glyoxylate <=> (S)-Malate. (S)-Malate + CoA <=> Acetyl-CoA + H2O + Glyoxylate (R00472, EC 2.3.3.9). Catalysed by malate synthase: APT59_21220.
6. (S)-Malate <=> Oxaloacetate. Reaction R00342. No gene is listed for this step.

[Trehalose biosynthesis, D-glucose-1P => trehalose (module M00565, partly present)]
1. D-Glucose 1-phosphate <=> ADP-glucose. Reaction R00948. No gene is listed for this step.
2. ADP-glucose <=> Amylose. ADP-glucose + Amylose <=> ADP + Amylose (R02421, EC 2.4.1.21). Catalysed by starch synthase: APT59_10410.
3. Amylose <=> Starch (R02110, EC 2.4.1.18). Catalysed by 1,4-alpha-glucan branching enzyme: APT59_10360.
4. Starch <=> Maltodextrin. Starch + n H2O <=> (n+1) Maltodextrin (R11261, EC 3.2.1.68). Catalysed by isoamylase: APT59_10385.
5. Maltodextrin <=> 1-alpha-D-[(1->4)-alpha-D-Glucosyl](n-1)-alpha-D-glucopyranoside (R01824, EC 5.4.99.15). Catalysed by (1->4)-alpha-D-glucan 1-alpha-D-glucosylmutase: APT59_10395.
6. 1-alpha-D-[(1->4)-alpha-D-Glucosyl](n-1)-alpha-D-glucopyranoside <=> alpha,alpha-Trehalose. 1-alpha-D-[(1->4)-alpha-D-Glucosyl](n-1)-alpha-D-glucopyranoside + H2O <=> alpha,alpha-Trehalose + Maltodextrin (R11256, EC 3.2.1.141). Catalysed by maltooligosyltrehalose trehalohydrolase: APT59_10405.

[Ornithine-ammonia cycle (module M00978, partly present)]
1. Ammonia <=> L-Glutamine. ATP + L-Glutamate + Ammonia <=> ADP + Orthophosphate + L-Glutamine (R00253, EC 6.3.1.2). Catalysed by glutamine synthetase: APT59_10740, APT59_12900, APT59_18075, APT59_18085, glnA (APT59_20460).
2. L-Glutamine <=> Carbamoyl phosphate. 2 ATP + L-Glutamine + HCO3- + H2O <=> 2 ADP + Orthophosphate + L-Glutamate + Carbamoyl phosphate (R00575, EC 6.3.5.5). Catalysed by carbamoyl-phosphate synthase large subunit: carB (APT59_02280); carbamoyl-phosphate synthase small subunit: APT59_02270.
3. Carbamoyl phosphate <=> L-Citrulline. Carbamoyl phosphate + L-Ornithine <=> Orthophosphate + L-Citrulline (R01398, EC 2.1.3.3). Catalysed by ornithine carbamoyltransferase: APT59_08320.
4. L-Citrulline <=> N-(L-Arginino)succinate. ATP + L-Citrulline + L-Aspartate <=> AMP + Diphosphate + N-(L-Arginino)succinate (R01954, EC 6.3.4.5). Catalysed by argininosuccinate synthase: APT59_08360.
5. N-(L-Arginino)succinate <=> L-Arginine. N-(L-Arginino)succinate <=> Fumarate + L-Arginine (R01086, EC 4.3.2.1). Catalysed by argininosuccinate lyase: APT59_08745, APT59_12985, APT59_20765.
6. L-Arginine <=> CO2 + Ammonia. Reaction R13308. No gene is listed for this step.

[Pantothenate biosynthesis, valine/L-aspartate => pantothenate (module M00119, partly present)]
1. L-Valine <=> 3-Methyl-2-oxobutanoic acid. Reaction R01214 (APT59_18560), as in step 5 of module M00019.
2. 3-Methyl-2-oxobutanoic acid <=> 2-Dehydropantoate. 5,10-Methylenetetrahydrofolate + 3-Methyl-2-oxobutanoic acid + H2O <=> Tetrahydrofolate + 2-Dehydropantoate (R01226, EC 2.1.2.11). Catalysed by 3-methyl-2-oxobutanoate hydroxymethyltransferase: panB (APT59_02055).
3. 2-Dehydropantoate <=> (R)-Pantoate. (R)-Pantoate + NADP+ <=> 2-Dehydropantoate + NADPH + H+ (R02472, EC 1.1.1.169). Catalysed by 2-dehydropantoate 2-reductase: APT59_04145, APT59_14220.
4. New starting compound: L-Aspartate <=> beta-Alanine. Reaction R00489. No gene is listed for this step.
5. (R)-Pantoate + beta-Alanine <=> Pantothenate. ATP + (R)-Pantoate + beta-Alanine <=> AMP + Diphosphate + Pantothenate (R02473, EC 6.3.2.1). Catalysed by pantoate--beta-alanine ligase: APT59_02050.

[Lutein biosynthesis, plants, lycopene => lutein (module M01040, partly present)]
1. Lycopene <=> delta-Carotene. Reaction R06963. No gene is listed for this step.
2. delta-Carotene <=> alpha-Carotene (R06962, EC 5.5.1.19). Catalysed by lycopene beta-cyclase: APT59_08120.
3. alpha-Carotene <=> Zeinoxanthin. alpha-Carotene + 2 Reduced ferredoxin + H+ + Oxygen <=> Zeinoxanthin + 2 Oxidized ferredoxin + H2O (R07530, EC 1.14.15.24). Catalysed by beta-carotene 3-hydroxylase: APT59_08100.
4. Zeinoxanthin <=> Lutein. Reaction R07531. No gene is listed for this step.

[Further reactions]
  3-Oxo-OPC8-CoA <=> OPC6-CoA. OPC6-CoA + Acetyl-CoA <=> CoA + 3-Oxo-OPC8-CoA (R07891, EC 2.3.1.16). Catalysed by acetyl-CoA acyltransferase: fadA (APT59_16605).
  3-Oxo-OPC6-CoA <=> OPC4-CoA. OPC4-CoA + Acetyl-CoA <=> CoA + 3-Oxo-OPC6-CoA (R07895, EC 2.3.1.16). Catalysed by acetyl-CoA acyltransferase: fadA.
  3-Oxo-OPC4-CoA <=> (+)-7-Isojasmonic acid CoA. (+)-7-Isojasmonic acid CoA + Acetyl-CoA <=> CoA + 3-Oxo-OPC4-CoA (R07899, EC 2.3.1.16). Catalysed by acetyl-CoA acyltransferase: fadA.
  Acetyl-CoA <=> Acetoacetyl-CoA. 2 Acetyl-CoA <=> CoA + Acetoacetyl-CoA (R00238, EC 2.3.1.16, 2.3.1.9). Catalysed by acetyl-CoA C-acetyltransferase: APT59_07925, APT59_08975, APT59_21390; acetyl-CoA acyltransferase: fadA.
  trans-Anhydromevalonate 5-phosphate <=> Isopentenyl phosphate. trans-Anhydromevalonate 5-phosphate <=> Isopentenyl phosphate + CO2 (R12895, EC 4.1.1.126). Catalysed by flavin prenyltransferase: APT59_19750.
  Chorismate <=> Isochorismate (R01717, EC 5.4.4.2). Catalysed by isochorismate synthase: APT59_14265.
  1,4-Dihydroxy-2-naphthoyl-CoA <=> 1,4-Dihydroxy-2-naphthoate. 1,4-Dihydroxy-2-naphthoyl-CoA + H2O <=> 1,4-Dihydroxy-2-naphthoate + CoA (R07262, EC 3.1.2.28). Catalysed by 1,4-dihydroxy-2-naphthoyl-CoA hydrolase: APT59_15290.
  2-Phosphoglycolate <=> Glycolate. 2-Phosphoglycolate + H2O <=> Glycolate + Orthophosphate (R01334, EC 3.1.3.18). Catalysed by phosphoglycolate phosphatase: APT59_00350, APT59_01970, APT59_15870, APT59_21415.
  Glycolate + Oxygen <=> Glyoxylate + Hydrogen peroxide (R00475, EC 1.1.3.15). Catalysed by glycolate dehydrogenase FAD-linked subunit: APT59_21240; glycolate dehydrogenase FAD-binding subunit: glcE (APT59_21235); glycolate dehydrogenase iron-sulfur subunit: glcF (APT59_21230).
  Hydrogen peroxide <=> Oxygen. 2 Hydrogen peroxide <=> Oxygen + 2 H2O (R00009, EC 1.11.1.6). Catalysed by catalase: APT59_19935, katE (APT59_21200).
  Glyoxylate + L-Glutamate <=> 2-Oxoglutarate + Glycine. Glycine + 2-Oxoglutarate <=> Glyoxylate + L-Glutamate (R00372, EC 2.6.1.-). Catalysed by 2-aminoadipate transaminase: APT59_11545.
  Glycine <=> L-Serine. 5,10-Methylenetetrahydrofolate + Glycine + H2O <=> Tetrahydrofolate + L-Serine (R00945, EC 2.1.2.1). Catalysed by glycine hydroxymethyltransferase: glyA (APT59_03565), glyA (APT59_21565).
  Hydroxypyruvate <=> D-Glycerate. D-Glycerate + NAD+ <=> Hydroxypyruvate + NADH + H+ (R01388, EC 1.1.1.29, 1.1.1.81). Catalysed by glycerate dehydrogenase: APT59_03530; glyoxylate/hydroxypyruvate/2-ketogluconate reductase: APT59_03840; glyoxylate/hydroxypyruvate reductase: APT59_10590.
  Hydroxypyruvate <=> D-Glycerate. D-Glycerate + NADP+ <=> Hydroxypyruvate + NADPH + H+ (R01392, EC 1.1.1.79, 1.1.1.81). Catalysed by glyoxylate/hydroxypyruvate/2-ketogluconate reductase: APT59_03840; glyoxylate/hydroxypyruvate reductase: APT59_10590.
  Glycine <=> Ammonia. Glycine + Tetrahydrofolate + NAD+ <=> 5,10-Methylenetetrahydrofolate + Ammonia + CO2 + NADH + H+ (R01221, EC 1.4.1.27). Catalysed by glycine cleavage system P protein (glycine dehydrogenase): APT59_00940; dihydrolipoyl dehydrogenase: APT59_06990, APT59_08995, APT59_18460; glycine cleavage system T protein (aminomethyltransferase): gcvT (APT59_00945); glycine cleavage system H protein: APT59_00935, APT59_20255.
  Demethylmenaquinol <=> Menaquinol. Demethylmenaquinol + S-Adenosyl-L-methionine <=> Menaquinol + S-Adenosyl-L-homocysteine (R09736, EC 2.1.1.163). Catalysed by demethylmenaquinone methyltransferase / 2-methoxy-6-polyprenyl-1,4-benzoquinol methylase: ubiE.
  D-Fructose 6-phosphate <=> D-Mannose 6-phosphate. D-Mannose 6-phosphate <=> D-Fructose 6-phosphate (R00772, EC 5.3.1.8). Catalysed by mannose-1-phosphate guanylyltransferase / mannose-6-phosphate isomerase: cpsB (APT59_03850).
  D-Mannose 6-phosphate <=> D-Mannose 1-phosphate (R01818, EC 5.4.2.8). Catalysed by phosphomannomutase / phosphoglucomutase: APT59_21610.
  D-Mannose 1-phosphate <=> GDP-mannose. GTP + D-Mannose 1-phosphate <=> Diphosphate + GDP-mannose (R00885, EC 2.7.7.13). Catalysed by mannose-1-phosphate guanylyltransferase / mannose-6-phosphate isomerase: cpsB.
  L-Galactose <=> L-Galactono-1,4-lactone. L-Galactose + NAD+ <=> L-Galactono-1,4-lactone + NADH + H+ (R07675, EC 1.1.1.122). Catalysed by D-threo-aldose 1-dehydrogenase: APT59_04940, APT59_12960.
  Anthraniloyl-CoA <=> 2-Methylquinolin-4-ol. Anthraniloyl-CoA + 2 Malonyl-CoA <=> 2-Methylquinolin-4-ol + 3 CO2 + 3 CoA (R12049, EC 2.3.1.-). Catalysed by acyl carrier protein: APT59_15835, APT59_19000, APT59_19005.
  Indoleglycerol phosphate <=> Indole. Indoleglycerol phosphate <=> Indole + D-Glyceraldehyde 3-phosphate (R02340, EC 4.2.1.20). Catalysed by tryptophan synthase alpha chain: trpA; tryptophan synthase beta chain: APT59_00335.
  L-Methionine <=> S-Adenosyl-L-methionine. Orthophosphate + Diphosphate + S-Adenosyl-L-methionine <=> ATP + L-Methionine + H2O (R00177, EC 2.5.1.6). Catalysed by S-adenosylmethionine synthetase: APT59_20420.
  L-4-Hydroxyphenylglycine + L-Arginine + L-Serine <=> Nocardicin G. 5 ATP + 3 L-4-Hydroxyphenylglycine + L-Arginine + L-Serine + H2O <=> 5 AMP + 5 Diphosphate + Nocardicin G + L-4-Hydroxyphenylglycyl-L-arginine (R10880). Catalysed by MbtH protein: APT59_13220, APT59_14300.
  N6-Hydroxy-L-lysine <=> N6-Acetyl-N6-hydroxy-L-lysine. Acetyl-CoA + N6-Hydroxy-L-lysine <=> CoA + N6-Acetyl-N6-hydroxy-L-lysine (R03168, EC 2.3.1.102). Catalysed by acetyl CoA:N6-hydroxylysine acetyl transferase: APT59_13210.
  Canthaxanthin <=> Phoenicoxanthin. Canthaxanthin + 2 Reduced ferredoxin + H+ + Oxygen <=> Phoenicoxanthin + 2 Oxidized ferredoxin + H2O (R07568, EC 1.14.15.24). Catalysed by beta-carotene 3-hydroxylase: APT59_08100.
  Phoenicoxanthin <=> Astaxanthin. Phoenicoxanthin + 2 Reduced ferredoxin + H+ + Oxygen <=> Astaxanthin + 2 Oxidized ferredoxin + H2O (R07572, EC 1.14.15.24). Catalysed by beta-carotene 3-hydroxylase: APT59_08100.
  L-Arogenate <=> L-Phenylalanine. L-Arogenate <=> L-Phenylalanine + H2O + CO2 (R00691, EC 4.2.1.51). Catalysed by chorismate mutase / prephenate dehydratase: APT59_15215.
  3-Dehydroshikimate <=> 3,4-Dihydroxybenzoate. 3-Dehydroshikimate <=> 3,4-Dihydroxybenzoate + H2O (R01627, EC 4.2.1.118). Catalysed by 3-dehydroshikimate dehydratase: APT59_18705.
  L-Glutamate + L-Cysteine => gamma-L-Glutamyl-L-cysteine. ATP + L-Glutamate + L-Cysteine <=> ADP + Orthophosphate + gamma-L-Glutamyl-L-cysteine (R00894, EC 6.3.2.2). Catalysed by glutamate---cysteine ligase: APT59_20220.
  L-Histidine => Hercynine. L-Histidine + 3 S-Adenosyl-L-methionine + H+ <=> Hercynine + 3 S-Adenosyl-L-homocysteine (R01169, EC 2.1.1.44). Catalysed by L-histidine Nalpha-methyltransferase: APT59_13655.
  trans,trans-Farnesyl diphosphate <=> di-trans,poly-cis-Undecaprenyl diphosphate. trans,trans-Farnesyl diphosphate + 8 Isopentenyl diphosphate <=> di-trans,poly-cis-Undecaprenyl diphosphate + 8 Diphosphate (R06447, EC 2.5.1.31). Catalysed by undecaprenyl diphosphate synthase: APT59_06140.
  trans,trans-Farnesyl diphosphate <=> all-trans-Octaprenyl diphosphate. trans,trans-Farnesyl diphosphate + 5 Isopentenyl diphosphate <=> all-trans-Octaprenyl diphosphate + 5 Diphosphate (R09248, EC 2.5.1.90). Catalysed by octaprenyl-diphosphate synthase: APT59_17990.
  Acyl-carrier protein + Malonyl-CoA <=> Malonyl-[acyl-carrier protein]. Malonyl-CoA + Acyl-carrier protein <=> CoA + Malonyl-[acyl-carrier protein] (R01626, EC 2.3.1.39). Catalysed by [acyl-carrier-protein] S-malonyltransferase: APT59_15845.
  Acetyl-CoA <=> Malonyl-CoA. ATP + Acetyl-CoA + HCO3- <=> ADP + Orthophosphate + Malonyl-CoA (R00742, EC 6.4.1.2). Catalysed by acetyl-CoA carboxylase, biotin carboxylase subunit: APT59_02935, APT59_10820; acetyl-CoA carboxylase carboxyl transferase subunit alpha: APT59_06200; acetyl-CoA carboxylase carboxyl transferase subunit beta: APT59_12695; acetyl-CoA carboxylase biotin carboxyl carrier protein: APT59_02940, APT59_10815.
  Acetaldehyde <=> Acetate. Acetaldehyde + NAD+ + H2O <=> Acetate + NADH + H+ (R00710, EC 1.2.1.3). Catalysed by aldehyde dehydrogenase (NAD+): APT59_10535, APT59_19430.
  Acetate <=> Acetyl-CoA. ATP + Acetate + CoA <=> AMP + Diphosphate + Acetyl-CoA (R00235, EC 6.2.1.1). Catalysed by acetyl-CoA synthetase: APT59_02040, APT59_05685, APT59_09065.
  Propanoyl-CoA + Acetyl-CoA <=> 2-Methylacetoacetyl-CoA. Propanoyl-CoA + Acetyl-CoA <=> CoA + 2-Methylacetoacetyl-CoA (R00927, EC 2.3.1.16). Catalysed by acetyl-CoA acyltransferase: fadA.
  cis-beta-D-Glucosyl-2-hydroxycinnamate <=> cis-2-Hydroxycinnamate. cis-beta-D-Glucosyl-2-hydroxycinnamate + H2O <=> cis-2-Hydroxycinnamate + D-Glucose (R04998, EC 3.2.1.21). Catalysed by beta-glucosidase: APT59_05530.
  Acetaldehyde <=> Acetate. Acetaldehyde + NADP+ + H2O <=> Acetate + NADPH + H+ (R00711, EC 1.2.1.-). Catalysed by aldehyde dehydrogenase: APT59_19775.
  Malonyl-CoA <=> Dodecanoyl-[acyl-carrier protein]. Malonyl-CoA + Acetyl-CoA <=> Dodecanoyl-[acyl-carrier protein] (R11671). Catalysed by 3-oxoacyl-[acyl-carrier protein] reductase: APT59_09340, APT59_10725, APT59_14905, APT59_15365, fabG (APT59_15840), APT59_18735, fabG (APT59_19070); enoyl-[acyl-carrier protein] reductase I: APT59_10940; [acyl-carrier-protein] S-malonyltransferase: APT59_15845.
  4-Hydroxybenzoyl-CoA <=> 4-Hydroxybenzoate. 4-Hydroxybenzoyl-CoA + H2O <=> 4-Hydroxybenzoate + CoA (R01301, EC 3.1.2.23). Catalysed by 4-hydroxybenzoyl-CoA thioesterase: APT59_14510.
  L-Aspartate <=> Oxaloacetate. L-Aspartate + 2-Oxoglutarate <=> Oxaloacetate + L-Glutamate (R00355, EC 2.6.1.1). Catalysed by aspartate aminotransferase: APT59_05455.
  Oxaloacetate <=> Phosphoenolpyruvate. ATP + Oxaloacetate <=> ADP + Phosphoenolpyruvate + CO2 (R00341, EC 4.1.1.49). Catalysed by phosphoenolpyruvate carboxykinase (ATP): APT59_20165.
  Pyruvate <=> Phosphoenolpyruvate. ATP + Pyruvate + H2O <=> AMP + Phosphoenolpyruvate + Orthophosphate (R00199, EC 2.7.9.2). Catalysed by pyruvate, water dikinase: APT59_06925.
  Pyruvate <=> Phosphoenolpyruvate. ATP + Pyruvate <=> ADP + Phosphoenolpyruvate (R00200, EC 2.7.1.40). Catalysed by pyruvate kinase: APT59_08415, APT59_17135.
  Pyruvate <=> Acetyl-CoA. Pyruvate + CoA + NAD+ <=> Acetyl-CoA + CO2 + NADH + H+ (R00209, EC 1.2.1.104). Catalysed by pyruvate dehydrogenase E1 component: aceE (APT59_04255); dihydrolipoyl dehydrogenase: APT59_06990, APT59_08995, APT59_18460; pyruvate dehydrogenase E2 component (dihydrolipoyllysine-residue acetyltransferase): APT59_04250, APT59_12140.
  4-Coumarate <=> 4-Hydroxystyrene. 4-Coumarate <=> 4-Hydroxystyrene + CO2 (R02952, EC 4.1.1.102). Catalysed by flavin prenyltransferase: APT59_19750.
  Feruloyl-CoA <=> 4-Hydroxy-3-methoxyphenyl-beta-hydroxypropanoyl-CoA. Feruloyl-CoA + H2O <=> 4-Hydroxy-3-methoxyphenyl-beta-hydroxypropanoyl-CoA (R05772, EC 4.1.2.61). Catalysed by feruloyl-CoA hydratase/lyase: APT59_07760.
  4-Hydroxy-3-methoxyphenyl-beta-hydroxypropanoyl-CoA <=> 4-Hydroxy-3-methoxy-benzaldehyde. 4-Hydroxy-3-methoxyphenyl-beta-hydroxypropanoyl-CoA <=> 4-Hydroxy-3-methoxy-benzaldehyde + Acetyl-CoA (R05773, EC 4.1.2.61). Catalysed by feruloyl-CoA hydratase/lyase: APT59_07760.
  Sinapyl alcohol <=> Syringyl lignin (R03919, EC 1.11.1.21). Catalysed by catalase-peroxidase: APT59_16670.
  Dopamine <=> 3,4-Dihydroxyphenylacetaldehyde. Dopamine + H2O + Oxygen <=> 3,4-Dihydroxyphenylacetaldehyde + Ammonia + Hydrogen peroxide (R04300, EC 1.4.3.4). Catalysed by monoamine oxidase: APT59_03455.
  L-Tyrosine <=> 3-(4-Hydroxyphenyl)pyruvate. L-Tyrosine + 2-Oxoglutarate <=> 3-(4-Hydroxyphenyl)pyruvate + L-Glutamate (R00734, EC 2.6.1.1, 2.6.1.57, 2.6.1.9). Catalysed by aspartate aminotransferase: APT59_05455; histidinol-phosphate aminotransferase: APT59_06070, APT59_14845; aromatic-amino-acid transaminase: APT59_12920, APT59_14865.
  Coniferyl alcohol <=> Guaiacyl lignin (R02596, EC 1.11.1.21). Catalysed by catalase-peroxidase: APT59_16670.
  4-Coumaryl alcohol <=> p-Hydroxyphenyl lignin (R04007, EC 1.11.1.21). Catalysed by catalase-peroxidase: APT59_16670.
  all-trans-Neurosporene <=> beta-Zeacarotene (R04801, EC 5.5.1.19). Catalysed by lycopene beta-cyclase: APT59_08120.
  Dimethylallyl diphosphate <=> tRNA containing 6-isopentenyladenosine. Dimethylallyl diphosphate + tRNA adenine <=> Diphosphate + tRNA containing 6-isopentenyladenosine (R01122, EC 2.5.1.75). Catalysed by tRNA dimethylallyltransferase: miaA (APT59_19585).
  Dimethylallyl diphosphate <=> 1-Hydroxy-2-methyl-2-butenyl 4-diphosphate. Dimethylallyl diphosphate + 2 Oxidized ferredoxin + H2O <=> 1-Hydroxy-2-methyl-2-butenyl 4-diphosphate + 2 Reduced ferredoxin + 2 H+ (R08210, EC 1.17.7.4). Catalysed by 4-hydroxy-3-methylbut-2-en-1-yl diphosphate reductase: ispH.
  Menaquinone <=> Menaquinol. Menaquinone + H+ + NADH <=> Menaquinol + NAD+ (R02964, EC 1.6.5.2). Catalysed by NAD(P)H dehydrogenase (quinone): APT59_16750; NAD(P)H dehydrogenase (quinone): APT59_06715.
  Isochorismate <=> (2S,3S)-2,3-Dihydro-2,3-dihydroxybenzoate. Isochorismate + H2O <=> (2S,3S)-2,3-Dihydro-2,3-dihydroxybenzoate + Pyruvate (R03037, EC 3.3.2.1). Catalysed by bifunctional isochorismate lyase / aryl carrier protein: APT59_14255.
  (2S,3S)-2,3-Dihydro-2,3-dihydroxybenzoate <=> 2,3-Dihydroxybenzoate. (2S,3S)-2,3-Dihydro-2,3-dihydroxybenzoate + NAD+ <=> 2,3-Dihydroxybenzoate + NADH + H+ (R01505, EC 1.3.1.28). Catalysed by 2,3-dihydro-2,3-dihydroxybenzoate dehydrogenase: APT59_14250.
  2,3-Dihydroxybenzoate <=> Enterochelin. 6 ATP + 3 2,3-Dihydroxybenzoate + 3 L-Serine <=> Enterochelin + 6 AMP + 6 Diphosphate (R07644, EC 6.3.2.14). Catalysed by bifunctional isochorismate lyase / aryl carrier protein: APT59_14255; enterobactin synthetase component D / holo-[acyl-carrier protein] synthase: APT59_15330; 2,3-dihydroxybenzoate---[aryl-carrier protein] ligase: entE (APT59_14260); L-serine---[L-seryl-carrier protein] ligase: entF (APT59_14295).
  Phylloquinol <=> Phylloquinone. Phylloquinone + NADH + H+ <=> Phylloquinol + NAD+ (R03816, EC 1.6.5.2). Catalysed by NAD(P)H dehydrogenase (quinone): APT59_16750; NAD(P)H dehydrogenase (quinone): APT59_06715.
  Diacetyl <=> (S)-Acetoin. Diacetyl + NADH + H+ <=> (S)-Acetoin + NAD+ (R09078, EC 1.1.1.304). Catalysed by meso-butanediol dehydrogenase / (S,S)-butanediol dehydrogenase / diacetyl reductase: APT59_00450.
  L-Valine <=> 3-Methyl-2-oxobutanoic acid. L-Valine + Pyruvate <=> 3-Methyl-2-oxobutanoic acid + L-Alanine (R01215, EC 2.6.1.66). Catalysed by alanine-synthesizing transaminase: APT59_09135.
  2-Oxoglutarate <=> Succinyl-CoA. 2-Oxoglutarate + CoA + NAD+ <=> Succinyl-CoA + CO2 + NADH + H+ (R08549, EC 1.2.1.105). Catalysed by 2-oxoglutarate dehydrogenase E1 component: APT59_06980; dihydrolipoyl dehydrogenase: APT59_06990, APT59_08995, APT59_18460; 2-oxoglutarate dehydrogenase E2 component (dihydrolipoamide succinyltransferase): APT59_06985, APT59_10500.
  L-Glutamate <=> 2-Oxoglutarate. 2 L-Glutamate + NADP+ <=> L-Glutamine + 2-Oxoglutarate + NADPH + H+ (R00114, EC 1.4.1.13). Catalysed by glutamate synthase (NADPH) large chain: gltB (APT59_03160); glutamate synthase (NADPH) small chain: APT59_03165.
  L-Glutamate <=> L-Glutamyl 5-phosphate. ATP + L-Glutamate <=> ADP + L-Glutamyl 5-phosphate (R00239, EC 2.7.2.11). Catalysed by glutamate 5-kinase: APT59_17970.
  L-Glutamate <=> N-Acetyl-L-glutamate. Acetyl-CoA + L-Glutamate <=> CoA + N-Acetyl-L-glutamate (R00259, EC 2.3.1.1). Catalysed by glutamate N-acetyltransferase / amino-acid N-acetyltransferase: argJ (APT59_03765); amino-acid N-acetyltransferase: APT59_20225.
  N-Acetyl-L-glutamate <=> N-Acetyl-L-glutamate 5-phosphate. ATP + N-Acetyl-L-glutamate <=> ADP + N-Acetyl-L-glutamate 5-phosphate (R02649, EC 2.7.2.8). Catalysed by acetylglutamate kinase: APT59_21605.
  L-Glutamate + L-Aspartate 4-semialdehyde <=> 2-Oxoglutarate + L-2,4-Diaminobutanoate (R06977, EC 2.6.1.76). Catalysed by diaminobutyrate-2-oxoglutarate transaminase: APT59_13240.
  Uroporphyrinogen I <=> Coproporphyrinogen I. Uroporphyrinogen I <=> Coproporphyrinogen I + 4 CO2 (R04972, EC 4.1.1.37). Catalysed by uroporphyrinogen decarboxylase: hemE.
  Protoporphyrin <=> Magnesium protoporphyrin. ATP + Protoporphyrin + Magnesium cation + H2O <=> ADP + Orthophosphate + Magnesium protoporphyrin + 2 H+ (R03877, EC 6.6.1.1). Catalysed by magnesium chelatase subunit I: APT59_11660.
  Heme <=> Heme O. Heme + H2O + trans,trans-Farnesyl diphosphate <=> Heme O + Diphosphate (R07411, EC 2.5.1.141). Catalysed by heme o synthase: APT59_17815.
  3-Phospho-D-glycerate <=> 3-Phospho-D-glyceroyl phosphate. ATP + 3-Phospho-D-glycerate <=> ADP + 3-Phospho-D-glyceroyl phosphate (R01512, EC 2.7.2.3). Catalysed by phosphoglycerate kinase: APT59_20345.
  3-Phospho-D-glycerate <=> 3-Phosphonooxypyruvate. 3-Phospho-D-glycerate + NAD+ <=> 3-Phosphonooxypyruvate + NADH + H+ (R01513, EC 1.1.1.95). Catalysed by D-3-phosphoglycerate dehydrogenase / 2-oxoglutarate reductase: APT59_07790, APT59_16125, APT59_19105.
  L-Serine <=> Pyruvate. L-Serine <=> Pyruvate + Ammonia (R00220, EC 4.3.1.17, 4.3.1.19). Catalysed by L-serine dehydratase: APT59_19730; threonine dehydratase: APT59_19095, APT59_19805.
  L-Serine <=> O-Phospho-L-serine. O-Phospho-L-serine + H2O <=> L-Serine + Orthophosphate (R00582, EC 3.1.3.3). Catalysed by phosphoserine phosphatase: APT59_19705.
  O-Phospho-L-serine <=> 3-Phosphonooxypyruvate. O-Phospho-L-serine + 2-Oxoglutarate <=> 3-Phosphonooxypyruvate + L-Glutamate (R04173, EC 2.6.1.52). Catalysed by phosphoserine aminotransferase: APT59_15220.
  L-Homocysteine <=> L-Methionine. 5-Methyltetrahydrofolate + L-Homocysteine <=> Tetrahydrofolate + L-Methionine (R00946, EC 2.1.1.13). Catalysed by 5-methyltetrahydrofolate--homocysteine methyltransferase: APT59_11270.
  2-(2'-Methylthio)ethylmalic acid <=> 3-(2'-Methylthio)ethylmalic acid (R08620, EC 4.2.1.170). Catalysed by 3-isopropylmalate/(R)-2-methylmalate dehydratase large subunit: APT59_12740.
  2-Oxo-5-methylthiopentanoic acid <=> Homomethionine. 2-Oxo-5-methylthiopentanoic acid + L-Amino acid <=> Homomethionine + 2-Oxo acid (R08622, EC 2.6.1.-). Catalysed by branched-chain amino acid aminotransferase: APT59_18560.
  L-Homocysteine <=> L-Methionine. 5-Methyltetrahydropteroyltri-L-glutamate + L-Homocysteine <=> Tetrahydropteroyltri-L-glutamate + L-Methionine (R04405, EC 2.1.1.14). Catalysed by 5-methyltetrahydropteroyltriglutamate--homocysteine methyltransferase: APT59_06910.
  D-Glycerate <=> 2-Phospho-D-glycerate. D-Glycerate + ATP <=> 2-Phospho-D-glycerate + ADP (R08572, EC 2.7.1.165). Catalysed by glycerate 2-kinase: APT59_10520.
  2-Phospho-D-glycerate <=> Phosphoenolpyruvate. 2-Phospho-D-glycerate <=> Phosphoenolpyruvate + H2O (R00658, EC 4.2.1.11). Catalysed by enolase 1/2/3: eno (APT59_06220).
  2-Phospho-D-glycerate <=> 3-Phospho-D-glycerate (R01518, EC 5.4.2.11). Catalysed by 2,3-bisphosphoglycerate-dependent phosphoglycerate mutase: gpmA (APT59_21110).
  Ammonia <=> L-Glutamine. L-Glutamine + H2O <=> L-Glutamate + Ammonia (R00256, EC 3.5.1.2, 6.3.5.5). Catalysed by glutaminase: APT59_03665; carbamoyl-phosphate synthase large subunit: carB; carbamoyl-phosphate synthase small subunit: APT59_02270.
  L-Proline <=> (S)-1-Pyrroline-5-carboxylate. L-Proline + NAD+ <=> (S)-1-Pyrroline-5-carboxylate + NADH + H+ (R01248, EC 1.5.1.2). Catalysed by pyrroline-5-carboxylate reductase: APT59_03325.
  L-Proline <=> (S)-1-Pyrroline-5-carboxylate. L-Proline + NADP+ <=> (S)-1-Pyrroline-5-carboxylate + NADPH + H+ (R01251, EC 1.5.1.2). Catalysed by pyrroline-5-carboxylate reductase: APT59_03325.
  L-Proline <=> (S)-1-Pyrroline-5-carboxylate. L-Proline + Quinone <=> (S)-1-Pyrroline-5-carboxylate + Hydroquinone (R01253, EC 1.5.5.2). Catalysed by RHH-type transcriptional regulator, proline utilization regulon repressor / proline dehydrogenase / delta 1-pyrroline-5-carboxylate dehydrogenase: putA (APT59_20515).
  ATP + Glycerol <=> ADP + sn-Glycerol 3-phosphate (R00847, EC 2.7.1.30). Catalysed by glycerol kinase: APT59_00485, glpK (APT59_08305).
  Links D-Glyceraldehyde and D-Glycerate. D-Glyceraldehyde + NAD+ + H2O <=> D-Glycerate + NADH + H+ (R01752, EC 1.2.1.3). Catalysed by aldehyde dehydrogenase (NAD+): APT59_10535, APT59_19430.
  Phosphatidate <=> CDP-diacylglycerol. CDP-diacylglycerol + H2O <=> CMP + Phosphatidate (R01797, EC 3.6.1.26). Catalysed by CDP-diacylglycerol pyrophosphatase: APT59_18885.
  CDP-diacylglycerol <=> Phosphatidylserine. CDP-diacylglycerol + L-Serine <=> CMP + Phosphatidylserine (R01800, EC 2.7.8.8). Catalysed by CDP-diacylglycerol---serine O-phosphatidyltransferase: APT59_02170.
  Phosphatidylserine <=> Phosphatidylethanolamine. Phosphatidylserine <=> Phosphatidylethanolamine + CO2 (R02055, EC 4.1.1.65). Catalysed by phosphatidylserine decarboxylase: APT59_19690.
  Phosphatidate <=> CDP-diacylglycerol. CTP + Phosphatidate <=> Diphosphate + CDP-diacylglycerol (R01799, EC 2.7.7.41). Catalysed by phosphatidate cytidylyltransferase: APT59_06145.
  CDP-diacylglycerol <=> Phosphatidylcholine. CDP-diacylglycerol + Choline <=> CMP + Phosphatidylcholine (R05794, EC 2.7.8.24). Catalysed by phosphatidylcholine synthase: APT59_03915.
  Phosphatidate <=> 1-Acyl-sn-glycerol 3-phosphate. Phosphatidate + CoA <=> 1-Acyl-sn-glycerol 3-phosphate + Acyl-CoA (R02241, EC 2.3.1.51). Catalysed by 1-acyl-sn-glycerol-3-phosphate acyltransferase: APT59_00160.
  1,2-Diacyl-sn-glycerol <=> Phosphatidate. ATP + 1,2-Diacyl-sn-glycerol <=> ADP + Phosphatidate (R02240, EC 2.7.1.107). Catalysed by diacylglycerol kinase (ATP): APT59_06370.
  Phosphatidylethanolamine <=> Phosphatidyl-N-methylethanolamine. S-Adenosyl-L-methionine + Phosphatidylethanolamine <=> S-Adenosyl-L-homocysteine + Phosphatidyl-N-methylethanolamine (R02056, EC 2.1.1.17). Catalysed by phosphatidylethanolamine/phosphatidyl-N-methylethanolamine N-methyltransferase: APT59_18935.
  Phosphatidyl-N-methylethanolamine <=> Phosphatidyl-N-dimethylethanolamine. S-Adenosyl-L-methionine + Phosphatidyl-N-methylethanolamine <=> S-Adenosyl-L-homocysteine + Phosphatidyl-N-dimethylethanolamine (R03424, EC 2.1.1.71). Catalysed by phosphatidylethanolamine/phosphatidyl-N-methylethanolamine N-methyltransferase: APT59_18935.
  Phosphatidyl-N-dimethylethanolamine <=> Phosphatidylcholine. S-Adenosyl-L-methionine + Phosphatidyl-N-dimethylethanolamine <=> S-Adenosyl-L-homocysteine + Phosphatidylcholine (R01320, EC 2.1.1.71). Catalysed by phosphatidylethanolamine/phosphatidyl-N-methylethanolamine N-methyltransferase: APT59_18935.
  ADP <=> ATP. ATP + NDP <=> ADP + Nucleoside triphosphate (R00331, EC 2.7.4.6). Catalysed by nucleoside-diphosphate kinase: APT59_16395.
